One subsystem of SRR9275004.asm1 (Gibbons-Lab/2021_microbiome_course_data), a genome-scale metabolic model of an organism or community that the file does not name: 10 reactions and 16 genes.
The model file names no subsystems; reactions are grouped by the subsystem or pathway that their identifiers have in BiGG, VMH, KEGG or MetaCyc, so a group may be only a fragment of its pathway.

1. (S)-alpha-hydroxyglutarate dehydrogenase, EC 1.1.1.272, 1.1.1.399
   (S)-2-Hydroxyglutarate + NAD+ <-> 2-Oxoglutarate + H+ + NADH  (cytosol)
   Genes: k141_26_139

2. Glycerate kinase, EC 2.7.1.165, 2.7.1.31
   ATP + (R)-Glycerate -> D-Glycerate 2-phosphate + ADP + H+  (cytosol)
   Genes: k141_66_92

3. Homoserine dehydrogenase  NADH   irreversible, EC 1.1.1.3
   L-Aspartate 4-semialdehyde + H+ + NADH -> L-Homoserine + NAD+  (cytosol)
   Genes: k141_64_28

4. Phosphoglycerate dehydrogenase, EC 1.1.1.95
   3-Phospho-D-glycerate + NAD+ -> 3-Phosphohydroxypyruvate + H+ + NADH  (cytosol)
   Genes: k141_15_68 or k141_26_139 or k141_71_169 or (k141_26_139 and k141_71_169)

5. Phosphoserine transaminase, EC 2.6.1.52
   3-Phosphohydroxypyruvate + L-Glutamate -> 2-Oxoglutarate + O-Phospho-L-serine  (cytosol)
   Genes: k141_71_77

6. Phosphoserine phosphatase (L-serine), EC 3.1.3.3
   H2O + O-Phospho-L-serine -> Phosphate + L-Serine  (cytosol)
   Genes: k141_15_10 or k141_70_5 or (k141_13_15 and k141_15_10)

7. Glycine hydroxymethyltransferase, reversible, EC 2.1.2.1
   L-Serine + 5,6,7,8-Tetrahydrofolate <-> Glycine + H2O + 5,10-Methylenetetrahydrofolate  (cytosol)
   Genes: k141_28_75

8. L-serine deaminase, EC 4.3.1.15, 4.3.1.17, 4.3.1.19
   L-Serine -> Ammonium + Pyruvate  (cytosol)
   Genes: k141_28_60 or k141_4_2

9. D-serine deaminase, EC 4.3.1.18
   D-Serine -> Ammonium + Pyruvate  (cytosol)
   Genes: k141_28_60

10. L-threonine dehydrogenase, EC 1.1.1.103
   NAD+ + L-Threonine -> L-2-Amino-3-oxobutanoate + H+ + NADH  (cytosol)
   Genes: k141_14_7 or k141_71_158 or k141_71_162 or k141_71_63

Subsystem: Glycine and Serine Metabolism